One subsystem of AGORA2 Enterococcus faecium 9731349 1, a genome-scale metabolic model of Enterococcus faecium 9731349 1, version 2.01: 22 reactions and 16 genes.

reaction | equation | compartment | EC | gene rule | PMID
Carbamoyl-Phosphate Synthase (Glutamine-Hydrolysing) | 2 ATP + L-glutamine + Water + Bicarbonate → 2 ADP + Carbamoyl phosphate + L-glutamate + 2 proton + hydrogenphosphate | cytosol | 6.3.5.5 | 1157431.3.1251_1.peg or 1157431.3.1252_4.peg | -
aspartate carbamoyltransferase | L-aspartate + Carbamoyl phosphate → N-Carbamoyl-L-aspartate + proton + hydrogenphosphate | cytosol | 2.1.3.2 | 1157431.3.1254_5.peg | -
Dihydroorotase | (S)-dihydroorotate + Water ⇌ N-Carbamoyl-L-aspartate + proton | cytosol | 3.5.2.3 | 1157431.3.1253_6.peg | -
CTP Synthase (Glutamine) | ATP + L-glutamine + Water + UTP → ADP + CTP + L-glutamate + 2 proton + hydrogenphosphate | cytosol | 6.3.4.2 | 1157431.3.936_19.peg | -
Fumarate dependent DHORD | (S)-dihydroorotate + Fumarate → Orotate + Succinate | cytosol | 1.3.98.1 | 1157431.3.1187_9.peg | -
Orotidine-5-phosphate pyrophosphate phosphoribosyltransferase | Orotate + 5-Phospho-alpha-D-ribose 1-diphosphate → Orotidine 5-phosphate + Diphosphate | cytosol | 2.4.2.10 | 1157431.3.1247_13.peg | -
Orotidine-5-Phosphate Decarboxylase | proton + Orotidine 5-phosphate → Carbon dioxide + UMP | cytosol | 4.1.1.23 | 1157431.3.1248_14.peg | -
Uridine Kinase (ATP:Uridine) | ATP + Uridine → ADP + proton + UMP | cytosol | 2.7.1.213, 2.7.1.48 | SGC_RS04265 | -
cytidine kinase (dCTP:Cytidine) | Cytidine + dCTP → CMP + dCDP + proton | cytosol | 2.7.1.48 | SGC_RS04265 | -
cytidine kinase (dUTP:Cytidine) | Cytidine + dUTP → CMP + dUDP + proton | cytosol | 2.7.1.48 | SGC_RS04265 | -
cytidine kinase (dATP:Cytidine) | Cytidine + dATP → CMP + dADP + proton | cytosol | 2.7.1.48 | SGC_RS04265 | -
cytidine kinase (dGTP:Cytidine) | Cytidine + dGTP → CMP + dGDP + proton | cytosol | 2.7.1.48 | SGC_RS04265 | -
cytidine kinase (dTTP:Cytidine) | Cytidine + dTTP → CMP + dTDP + proton | cytosol | 2.7.1.48 | SGC_RS04265 | -
uridine kinase (GTP:Uridine) | GTP + Uridine → GDP + proton + UMP | cytosol | 2.7.1.48 | SGC_RS04265 | -
uridine kinase (ITP:Uridine) | ITP(3-) + Uridine → proton + IDP(3-) + UMP | cytosol | 2.7.1.48 | SGC_RS04265 | -
uridine kinase (UTP:Uridine) | Uridine + UTP → proton + UDP + UMP | cytosol | 2.7.1.48 | SGC_RS04265 | -
uridine kinase (dCTP:Uridine) | dCTP + Uridine → dCDP + proton + UMP | cytosol | 2.7.1.48 | SGC_RS04265 | -
uridine kinase (dUTP:Uridine) | dUTP + Uridine → dUDP + proton + UMP | cytosol | 2.7.1.48 | SGC_RS04265 | -
uridine kinase (dATP:Uridine) | dATP + Uridine → dADP + proton + UMP | cytosol | 2.7.1.48 | SGC_RS04265 | -
uridine kinase (dGTP:Uridine) | dGTP + Uridine → dGDP + proton + UMP | cytosol | 2.7.1.48 | SGC_RS04265 | -
uridine kinase (dTTP:Uridine) | dTTP + Uridine → dTDP + proton + UMP | cytosol | 2.7.1.48 | SGC_RS04265 | -
yUMP synthetase | alpha-D-Ribose 5-phosphate + uracil ⇌ Water + Pseudouridine 5-phosphate | cytosol | 4.2.1.70 | (SGC_RS12455 and (SGC_RS04755 or SGC_RS03860)) or ((SGC_RS09295 or SGC_RS04255) and unknown gene and SGC_RS09855 and SGC_RS11090 and unknown genes | -

Genes: 1157431.3.1254_5.peg, 1157431.3.1251_1.peg, 1157431.3.1252_4.peg, 1157431.3.936_19.peg, 1157431.3.1187_9.peg, 1157431.3.1253_6.peg, 1157431.3.1248_14.peg, 1157431.3.1247_13.peg, SGC_RS04265, SGC_RS12455, SGC_RS04755, SGC_RS03860, SGC_RS09295, SGC_RS04255, SGC_RS09855, SGC_RS11090

Subsystem: Pyrimidine synthesis